# O-Antigen nucleotide sugar biosynthesis - Blattabacterium sp. (Cryptocercus kyebangensis)
KEGG pathway blck00541
Organism: Blattabacterium sp. (Cryptocercus kyebangensis) (Prokaryotes > Bacteria > Bacteroidota > Blattabacterium)
Projected from a reference pathway through KEGG orthologs, so not all of it need apply to this organism.
Class: Metabolism > Glycan biosynthesis and metabolism

Reactions
  D-Glucose 1-phosphate => dTDP-glucose. dTTP + D-Glucose 1-phosphate <=> Diphosphate + dTDP-glucose (R02328, EC 2.7.7.24). Catalysed by glucose-1-phosphate thymidylyltransferase: DM815_02995.
  3-Deoxy-D-manno-octulosonate 8-phosphate => 3-Deoxy-D-manno-octulosonate. 3-Deoxy-D-manno-octulosonate 8-phosphate + H2O <=> 3-Deoxy-D-manno-octulosonate + Orthophosphate (R03350, EC 3.1.3.45). Catalysed by 3-deoxy-D-manno-octulosonate 8-phosphate phosphatase (KDO 8-P phosphatase): DM815_00985.
